Path2Models BMID000000141532: Reactions with no subsystem (part 2 of 5)
Organism: Coxiella burnetii (strain Dugway 5J108-111)
666 reactions and 340 genes.

134. MNXR64119_i
   H(+) + 4α-hydroxymethyl-4β-methyl-5α-cholesta-8-en-3β-ol + dioxygen + NADPH <=> 4α-formyl-4β-methyl-5α-cholesta-8-en-3β-ol + 2 H2O + NADP(+)  (intracellular)

135. MNXR64118_i
   H(+) + dioxygen + 4,4-dimethyl-5α-cholesta-8-en-3-β-ol + NADPH <=> 4α-hydroxymethyl-4β-methyl-5α-cholesta-8-en-3β-ol + H2O + NADP(+)  (intracellular)

136. MNXR10061_i, EC 1.3.1.70
   H(+) + NADPH + 4,4-dimethyl-5-α-cholesta-8,14-dien-3-β-ol <=> NADP(+) + 4,4-dimethyl-5α-cholesta-8-en-3-β-ol  (intracellular)
   Genes: MetaCyc_GJTP_1329_MONOMER

137. MNXR24631_i
   H2O + formate + NADP(+) + 4,4-dimethyl-5-α-cholesta-8,14-dien-3-β-ol <=> 4,4-dimethyl-14α-formyl-5α-cholesta-8-en-3β-ol + dioxygen + NADPH  (intracellular)

138. MNXR24630_i
   H(+) + 4,4-dimethyl-14α-hydroxymethyl-5α-cholesta-8-en-3β-ol + dioxygen + NADPH <=> 4,4-dimethyl-14α-formyl-5α-cholesta-8-en-3β-ol + 2 H2O + NADP(+)  (intracellular)

139. MNXR24629_i
   H(+) + dioxygen + 24,25-dihydrolanosterol + NADPH <=> 4,4-dimethyl-14α-hydroxymethyl-5α-cholesta-8-en-3β-ol + H2O + NADP(+)  (intracellular)

140. MNXR64112_i, EC 1.3.1.72
   H(+) + NADPH + lanosterol <=> 24,25-dihydrolanosterol + NADP(+)  (intracellular)

141. RXN-14014
   (4S)-4-hydroxy-2,3,4,5-tetrahydro-(2S)-dipicolinate + NADPH + H(+) <=> (S)-2,3,4,5-tetrahydrodipicolinate(2-) + NADP(+) + H2O  (intracellular)
   Genes: MetaCyc_GJTP_316_MONOMER

142. MNXR62701_i
   H(+) + NADPH + selenodiglutathione(2-) <=> H(+) + NADP(+) + glutathione + glutathioselenol(1-)  (intracellular)

143. MNXR62703_i
   H(+) + NADPH + glutathioselenol(1-) <=> NADP(+) + glutathione + hydrogen selenide  (intracellular)

144. S-(2-Hydroxyacyl)glutathione hydrolase, EC 3.1.2.6
   H2O + S-(2-hydroxyacyl)glutathione <=> glutathione + 2-hydroxy carboxylate  (intracellular)
   Genes: MetaCyc_GJTP_1862_MONOMER

145. MNXR62674_i, EC 1.8.4.9
   3 H(+) + selenous acid + AMP + glutathione disulfide(2-) <=> 2 H(+) + adenosine 5'-phosphoselenate + 2 glutathione  (intracellular)

146. MNXR19409_i, EC 2.3.2.15
   a poly γ-glutamylcysteine-glycine + glycine <=> a poly γ-glutamylcysteine-glycine + glutathione  (intracellular)
   Genes: MetaCyc_GJTP_1590_MONOMER

147. MNXR61974_i, EC 2.5.1.18
   H(+) + 2,4-dinitrophenyl-S-glutathione + Cl(-) <=> 1-chloro-2,4-dinitrobenzene + glutathione  (intracellular)
   Genes: MetaCyc_GJTP_944_MONOMER

148. MNXR63158_i, EC 2.5.1.18
   glutathione + 4-hydroxynon-2-enal <=> 4-hydroxy-2-nonenal-glutathione conjugate  (intracellular)
   Genes: MetaCyc_GJTP_944_MONOMER

149. MNXR20437_i, EC 2.5.1.18
   glutathione + RX <=> HX + a glutathione-toxin conjugate  (intracellular)
   Genes: MetaCyc_GJTP_944_MONOMER

150. MNXR20331_i, EC 1.3.1.10
   H(+) + a trans-2-enoyl-[acyl-carrier protein] + NADPH <=> NADP(+) + a 2,3,4-saturated fatty acyl-[acp]  (intracellular)

151. MNXR20330_i, EC 1.3.1.9
   H(+) + NADH(2-) + a trans-2-enoyl-[acyl-carrier protein] <=> a 2,3,4-saturated fatty acyl-[acp] + NAD(+)  (intracellular)

152. MNXR36837_i, EC 2.3.1.41
   CO(2) + a 3-oxoacyl-[acp] + holo-[acyl-carrier protein] <=> a 2,3,4-saturated fatty acyl-[acp] + a malonyl-[acp]  (intracellular)
   Genes: MetaCyc_GJTP_164_MONOMER or MetaCyc_GJTP_167_MONOMER or MetaCyc_GJTP_1673_MONOMER or MetaCyc_GJTP_1677_MONOMER or MetaCyc_GJTP_2032_MONOMER

153. MNXR37931_i
   a cis-Δ3-decenoyl-[acp] + a malonyl-[acp] <=> a 3-oxo-cis-Δ5-dodecenoyl-[acp] + CO(2) + holo-[acyl-carrier protein]  (intracellular)

154. MNXR24130_i, EC 1.1.1.100
   H(+) + a 3-oxo-cis-Δ5-dodecenoyl-[acp] + NADPH <=> a 3R-hydroxy cis Δ5-dodecenoyl-[acp] + NADP(+)  (intracellular)
   Genes: MetaCyc_GJTP_160_MONOMER or MetaCyc_GJTP_760_MONOMER or MetaCyc_GJTP_1675_MONOMER or MetaCyc_GJTP_2316_MONOMER

155. MNXR24131_i, EC 4.2.1.59
   a trans-Δ3-cis-Δ5-dodecenoyl-[acp] + H2O <=> a 3R-hydroxy cis Δ5-dodecenoyl-[acp]  (intracellular)

156. MNXR23894_i
   H(+) + a cis-vaccen-2-enoyl-[acp] + NADPH <=> a cis-vaccenoyl-[acp] + NADP(+)  (intracellular)

157. MNXR37890_i, EC 3.1.2.14
   H(+) + cis-vaccenate + holo-[acyl-carrier protein] <=> a cis-vaccenoyl-[acp] + H2O  (intracellular)

158. MNXR24132_i, EC 1.3.1.10
   H(+) + a trans-Δ3-cis-Δ5-dodecenoyl-[acp] + NADPH <=> a cis-Δ5-dodecenoyl-[acp] + NADP(+)  (intracellular)

159. MNXR37315_i, EC 2.3.1.41
   a 3-oxo-cis-Δ7-tetradecenoyl-[acp] + CO(2) + holo-[acyl-carrier protein] <=> a cis-Δ5-dodecenoyl-[acp] + a malonyl-[acp]  (intracellular)
   Genes: MetaCyc_GJTP_164_MONOMER or MetaCyc_GJTP_167_MONOMER or MetaCyc_GJTP_1673_MONOMER or MetaCyc_GJTP_1677_MONOMER or MetaCyc_GJTP_2032_MONOMER

160. MNXR37790_i
   a 3-oxo-petroslinoyl-[acp] + CO(2) + holo-[acyl-carrier protein] <=> a Δ4-hexadecenoyl-[acp] + a malonyl-[acp]  (intracellular)

161. MNXR62017_i, EC 2.3.1.39
   H(+) + holo-[acyl-carrier protein] + malonyl-CoA <=> CoA + a malonyl-[acp]  (intracellular)
   Genes: MetaCyc_GJTP_1676_MONOMER

162. MNXR37413_i, EC 2.3.1.41
   a 3-oxo-pimelyl-[acp] methyl ester + CO(2) + holo-[acyl-carrier protein] <=> a glutaryl-[acp] methyl ester + a malonyl-[acp]  (intracellular)
   Genes: MetaCyc_GJTP_164_MONOMER or MetaCyc_GJTP_167_MONOMER or MetaCyc_GJTP_1673_MONOMER or MetaCyc_GJTP_1677_MONOMER or MetaCyc_GJTP_2032_MONOMER

163. MNXR21508_i, EC 1.3.1.10
   H(+) + an enoylglutaryl-[acp] methyl ester + NADPH <=> a glutaryl-[acp] methyl ester + NADP(+)  (intracellular)

164. NADPH2:quinone oxidoreductase, EC 1.6.5.5
   a quinone + NADPH <=> NADP(+) + semiquinone  (intracellular)
   Genes: MetaCyc_GJTP_1080_MONOMER

165. MNXR62989_i, EC 1.1.1.100
   H(+) + NADPH + 3-oxo-docosapentaenoyl-CoA <=> NADP(+) + 3-hydroxy-docosapentaenoyl-CoA  (intracellular)
   Genes: MetaCyc_GJTP_160_MONOMER or MetaCyc_GJTP_760_MONOMER or MetaCyc_GJTP_1675_MONOMER or MetaCyc_GJTP_2316_MONOMER

166. MNXR21506_i, EC 1.1.1.100
   H(+) + a 3-oxo-glutaryl-[acp] methyl ester + NADPH <=> a 3R-hydroxyglutaryl-[acp] methyl ester + NADP(+)  (intracellular)
   Genes: MetaCyc_GJTP_160_MONOMER or MetaCyc_GJTP_760_MONOMER or MetaCyc_GJTP_1675_MONOMER or MetaCyc_GJTP_2316_MONOMER

167. MNXR21507_i, EC 4.2.1.59
   a 3R-hydroxyglutaryl-[acp] methyl ester <=> an enoylglutaryl-[acp] methyl ester + H2O  (intracellular)

168. MNXR19616_i, EC 1.1.1.100
   H(+) + NADPH + a 3-oxoacyl-[acp] <=> NADP(+) + a (3R)-3-hydroxyacyl-[acyl-carrier protein]  (intracellular)
   Genes: MetaCyc_GJTP_160_MONOMER or MetaCyc_GJTP_760_MONOMER or MetaCyc_GJTP_1675_MONOMER or MetaCyc_GJTP_2316_MONOMER

169. MNXR19611_i, EC 4.2.1.59
   H2O + a trans-2-enoyl-[acyl-carrier protein] <=> a (3R)-3-hydroxyacyl-[acyl-carrier protein]  (intracellular)

170. MNXR23888_i, EC 1.1.1.100
   H(+) + a 3-oxo-petroslinoyl-[acp] + NADPH <=> a (R)-3-hydroxypetroselinoyl-[acp] + NADP(+)  (intracellular)

171. MNXR64039_i, EC 1.1.1.100
   H(+) + a cis-delta13-3-oxo-C32:1-[acp] + NADPH <=> a cis-delta13-3-hydroxyC32:1-[acp] + NADP(+)  (intracellular)

172. MNXR64051_i, EC 1.1.1.100
   H(+) + a cis-delta15-3-oxo-C34:1-[acp] + NADPH <=> a cis-delta15-3-hydroxyC34:1-[acp] + NADP(+)  (intracellular)

173. MNXR64059_i, EC 1.1.1.100
   H(+) + a cis,cis-delta19,37-3-oxo-C56:2-[acp] + NADPH <=> a cis,cis-delta19,37-3-hydroxy-C56:2-[acp] + NADP(+)  (intracellular)
   Genes: MetaCyc_GJTP_160_MONOMER or MetaCyc_GJTP_760_MONOMER or MetaCyc_GJTP_1675_MONOMER or MetaCyc_GJTP_2316_MONOMER

174. MNXR64065_i, EC 1.1.1.100
   H(+) + a cis,cis-delta15,27-3-oxo-C46:2-[acp] + NADPH <=> a cis,cis-delta15,27-3-hydroxyC46:2-[acp] + NADP(+)  (intracellular)
   Genes: MetaCyc_GJTP_160_MONOMER or MetaCyc_GJTP_760_MONOMER or MetaCyc_GJTP_1675_MONOMER or MetaCyc_GJTP_2316_MONOMER

175. MNXR64073_i, EC 1.1.1.100
   H(+) + a cis,cis-delta9,27-3-oxo-C46:2-[acp] + NADPH <=> a cis,cis-delta9,27-3-hydroxyC46:2-[acp] + NADP(+)  (intracellular)
   Genes: MetaCyc_GJTP_160_MONOMER or MetaCyc_GJTP_760_MONOMER or MetaCyc_GJTP_1675_MONOMER or MetaCyc_GJTP_2316_MONOMER

176. MNXR3338_i, EC 1.14.21.6, 1.3.3.2
   2 H2O + NADP(+) + 7-dehydrodesmosterol <=> H(+) + dioxygen + NADPH + 5alpha-cholesta-7,24-dien-3beta-ol  (intracellular)

177. superoxide:superoxide oxidoreductase, EC 1.15.1.1
   2 H(+) + 2 superoxide <=> hydrogen peroxide + dioxygen  (intracellular)
   Genes: MetaCyc_GJTP_317_MONOMER

178. MNXR19275_i, EC 1.3.3.11
   H(+) + 6-(2-azaniumyl-2-carboxylatoethyl)-7,8-dioxo-1,2,3,4,7,8-hexahydroquinoline-2,4-dicarboxylate + 3 dioxygen <=> 4,5-dioxo-4,5-dihydro-1H-pyrrolo[2,3-f]quinoline-2,7,9-tricarboxylate + 2 H2O + 2 hydrogen peroxide  (intracellular)
   Genes: MetaCyc_GJTP_690_MONOMER

179. N-ethylglycine:oxygen oxidoreductase (deaminating), EC 1.4.3.19
   H2O + N-ethylglycine zwitterion + dioxygen <=> hydrogen peroxide + glyoxylate + ethylamine  (intracellular)
   Genes: MetaCyc_GJTP_1844_MONOMER

180. sarcosine:oxygen oxidoreductase (deaminating), EC 1.4.3.19
   H2O + sarcosine + dioxygen <=> hydrogen peroxide + methylammonium + glyoxylate  (intracellular)
   Genes: MetaCyc_GJTP_1844_MONOMER

181. MNXR62931_i, EC 1.4.3.19
   H(+) + 2-iminoacetate + H2O <=> NH4(+) + glyoxylate  (intracellular)

182. MNXR3074_i, EC 4.1.3.1
   D-threo-isocitrate(3-) <=> succinate(2-) + glyoxylate  (intracellular)

183. MNXR64187_i, EC 6.2.1.5
   ADP + phosphate + succinyl-CoA <=> CoA + succinate(2-) + ATP  (intracellular)
   Genes: MetaCyc_GJTP_636_MONOMER or MetaCyc_GJTP_637_MONOMER

184. MNXR52112_i, EC 1.3.5.4
   succinate(2-) + a menaquinone <=> a menaquinol + fumarate(2-)  (intracellular)
   Genes: MetaCyc_GJTP_631_MONOMER

185. MNXR63934_i, EC 1.3.5.3
   protoporphyrinogen(2-) + 3 a menaquinone <=> 3 a menaquinol + Protoporphyrin  (intracellular)

186. MNXR64189_i, EC 1.3.5.1
   succinate(2-) + L-glutamine residue <=> an ubiquinol + fumarate(2-)  (intracellular)
   Genes: MetaCyc_GJTP_632_MONOMER

187. MNXR63900_i, EC 1.1.5.3
   L-glutamine residue + sn-glycerol 3-phosphate(2-) <=> an ubiquinol + glycerone phosphate  (intracellular)

188. MNXR63906_i, EC 1.10.3.-
   4 H(+) + 2 H2O + 2 L-glutamine residue <=> 4 H(+) + 2 an ubiquinol + dioxygen  (intracellular)
   Genes: MetaCyc_GJTP_1144_MONOMER or MetaCyc_GJTP_1145_MONOMER or MetaCyc_GJTP_1973_MONOMER or MetaCyc_GJTP_1974_MONOMER

189. MNXR62587_i, EC 1.10.3.10, 1.10.3.11
   5 H(+) + 2 H2O + 2 L-glutamine residue <=> 5 H(+) + 2 an ubiquinol + dioxygen  (intracellular)
   Genes: MetaCyc_GJTP_1144_MONOMER or MetaCyc_GJTP_1145_MONOMER or MetaCyc_GJTP_1973_MONOMER or MetaCyc_GJTP_1974_MONOMER

190. MNXR62045_i, EC 1.6.5.3
   5 H(+) + NADH(2-) + L-glutamine residue <=> 4 H(+) + an ubiquinol + NAD(+)  (intracellular)
   Genes: MetaCyc_GJTP_583_MONOMER or MetaCyc_GJTP_584_MONOMER or MetaCyc_GJTP_585_MONOMER or MetaCyc_GJTP_586_MONOMER or MetaCyc_GJTP_587_MONOMER or MetaCyc_GJTP_588_MONOMER or MetaCyc_GJTP_589_MONOMER or MetaCyc_GJTP_590_MONOMER or MetaCyc_GJTP_591_MONOMER or MetaCyc_GJTP_592_MONOMER or MetaCyc_GJTP_593_MONOMER or MetaCyc_GJTP_594_MONOMER or MetaCyc_GJTP_595_MONOMER or MetaCyc_GJTP_596_MONOMER

191. MNXR61449_i, EC 1.10.2.2
   2 a reduced c-type cytochrome + L-glutamine residue <=> an ubiquinol + 2 ferricytochrome c  (intracellular)

192. MNXR63948_i, EC 1.3.5.2, 1.3.99.11
   (S)-dihydroorotate + L-glutamine residue <=> an ubiquinol + orotate  (intracellular)
   Genes: MetaCyc_GJTP_1140_MONOMER

193. MNXR61914_i, EC 1.9.3.1
   2 H2O + 4 ferricytochrome c <=> 4 a reduced c-type cytochrome + dioxygen  (intracellular)
   Genes: MetaCyc_GJTP_1059_MONOMER or MetaCyc_GJTP_1060_MONOMER or MetaCyc_GJTP_1061_MONOMER or MetaCyc_GJTP_1114_MONOMER

194. D-alanine:oxygen oxidoreductase (deaminating), EC 1.4.3.19, 1.4.3.3
   NH4(+) + hydrogen peroxide + pyruvate <=> D-alanine zwitterion + H2O + dioxygen  (intracellular)
   Genes: MetaCyc_GJTP_1844_MONOMER

195. MNXR21182_i
   4 H2O + 2 a peptidoglycan dimer (mycobacteria) <=> H(+) + a peptidoglycan with D,D cross-links (mycobacteria) + 4 D-alanine zwitterion + ω, mono-trans,octa-cis-decaprenyl diphosphate  (intracellular)

196. MNXR21372_i, EC 2.4.1.-
   H(+) + ω, mono-trans,octa-cis-decaprenyl diphosphate + a peptidoglycan dimer (mycobacteria) <=> 2 N-acetylglucosamine--N-acetylmuramyl-(pentapeptide) pyrophosphoryl-decaprenol  (intracellular)

197. MNXR21181_i
   4 H2O + 2 a peptidoglycan dimer (mycobacteria) <=> H(+) + a peptidoglycan with L,D cross-links (mycobacteria) + 4 D-alanine zwitterion + ω, mono-trans,octa-cis-decaprenyl diphosphate  (intracellular)

198. MNXR62358_i, EC 3.4.16.4
   H(+) + a peptidoglycan with D,D cross-link (E. faecium) + 4 D-alanine zwitterion + Undecaprenyl diphosphate <=> 2 a peptidoglycan dimer (E. faeciums) + 3 H2O  (intracellular)
   Genes: MetaCyc_GJTP_1428_MONOMER

199. MNXR62348_i, EC 3.4.16.4
   a peptidoglycan dimer (meso-diaminopimelate containing) + 2 H2O <=> a peptidoglycan with D,D cross-links (meso-diaminopimelate containing) + 2 D-alanine zwitterion + Undecaprenyl diphosphate  (intracellular)
   Genes: MetaCyc_GJTP_1428_MONOMER

200. MNXR62278_i, EC 3.4.16.4
   H(+) + a peptidoglycan with D,D cross-link (S. aureus) + 4 D-alanine zwitterion + Undecaprenyl diphosphate <=> 2 a peptidoglycan dimer (S. aureus) + 3 H2O  (intracellular)
   Genes: MetaCyc_GJTP_1428_MONOMER

201. MNXR19851_i, EC 3.4.16.4
   D-alanine zwitterion + a N-acetylglucosamine--N-acetylmuramyl-(tetrapeptide) pyrophosphoryl-undecaprenol <=> a lipid II + H2O  (intracellular)
   Genes: MetaCyc_GJTP_1428_MONOMER

202. MNXR61525_i, EC 2.4.1.129
   undecaprenyldiphosphonato-N-acetyl-(N-acetylglucosaminyl)muramoyl-L-alanyl-gamma-D-glutamyl-L-lysyl-D-alanyl-D-alanine + peptidoglycan <=> peptidoglycan + Undecaprenyl diphosphate  (intracellular)

203. MNXR61806_i, EC 3.4.24.32, 3.5.1.28
   H2O + peptidoglycan <=> N-acetylmuramate + a peptide  (intracellular)
   Genes: MetaCyc_GJTP_1255_MONOMER or MetaCyc_GJTP_1798_MONOMER

204. MNXR61742_i, EC 3.4.11.15, 3.4.11.20, 3.4.11.21, 3.4.11.3, 3.4.11.6, 3.4.18.1, 3.4.21.-, 3.4.21.1, 3.4.21.10, 3.4.21.100, 3.4.21.102, 3.4.21.103, 3.4.21.106, 3.4.21.107, 3.4.21.108, 3.4.21.109, 3.4.21.112, 3.4.21.117, 3.4.21.118, 3.4.21.12, 3.4.21.19, 3.4.21.2, 3.4.21.20, 3.4.21.25, 3.4.21.26, 3.4.21.3, 3.4.21.34, 3.4.21.35, 3.4.21.36, 3.4.21.37, 3.4.21.39, 3.4.21.4, 3.4.21.48, 3.4.21.49, 3.4.21.50, 3.4.21.53, 3.4.21.57, 3.4.21.59, 3.4.21.61, 3.4.21.62, 3.4.21.63, 3.4.21.64, 3.4.21.65, 3.4.21.66, 3.4.21.67, 3.4.21.70, 3.4.21.71, 3.4.21.76, 3.4.21.78, 3.4.21.79, 3.4.21.80, 3.4.21.81, 3.4.21.82, 3.4.21.90, 3.4.21.91, 3.4.21.92, 3.4.21.93, 3.4.21.94, 3.4.21.96, 3.4.21.97, 3.4.21.99, 3.4.22.1, 3.4.22.10, 3.4.22.15, 3.4.22.16, 3.4.22.2, 3.4.22.25, 3.4.22.27, 3.4.22.3, 3.4.22.30, 3.4.22.31, 3.4.22.32, 3.4.22.33, 3.4.22.34, 3.4.22.35, 3.4.22.37, 3.4.22.38, 3.4.22.39, 3.4.22.41, 3.4.22.42, 3.4.22.43, 3.4.22.44, 3.4.22.46, 3.4.22.47, 3.4.22.48, 3.4.22.50, 3.4.22.51, 3.4.22.52, 3.4.22.6, 3.4.22.67, 3.4.22.7, 3.4.22.8, 3.4.23.1, 3.4.23.12, 3.4.23.16, 3.4.23.18, 3.4.23.19, 3.4.23.2, 3.4.23.20, 3.4.23.21, 3.4.23.22, 3.4.23.23, 3.4.23.24, 3.4.23.25, 3.4.23.26, 3.4.23.28, 3.4.23.29, 3.4.23.3, 3.4.23.30, 3.4.23.31, 3.4.23.32, 3.4.23.34, 3.4.23.40, 3.4.23.41, 3.4.23.42, 3.4.23.44, 3.4.23.47, 3.4.23.49, 3.4.23.5, 3.4.24.1, 3.4.24.11, 3.4.24.12, 3.4.24.15, 3.4.24.17, 3.4.24.18, 3.4.24.20, 3.4.24.21, 3.4.24.22, 3.4.24.23, 3.4.24.24, 3.4.24.25, 3.4.24.26, 3.4.24.27, 3.4.24.28, 3.4.24.29, 3.4.24.30, 3.4.24.31, 3.4.24.33, 3.4.24.34, 3.4.24.35, 3.4.24.36, 3.4.24.37, 3.4.24.38, 3.4.24.39, 3.4.24.40, 3.4.24.41, 3.4.24.42, 3.4.24.43, 3.4.24.44, 3.4.24.45, 3.4.24.46, 3.4.24.47, 3.4.24.48, 3.4.24.49, 3.4.24.50, 3.4.24.51, 3.4.24.52, 3.4.24.53, 3.4.24.54, 3.4.24.6, 3.4.24.60, 3.4.24.61, 3.4.24.62, 3.4.24.63, 3.4.24.65, 3.4.24.66, 3.4.24.67, 3.4.24.69, 3.4.24.72, 3.4.24.73, 3.4.24.74, 3.4.24.78, 3.4.24.81, 3.4.24.83, 3.4.24.85, 3.4.25.1, 5.3.4.1
   protein polypeptide chain <=> a peptide  (intracellular)
   Genes: MetaCyc_GJTP_882_MONOMER or MetaCyc_GJTP_2219_MONOMER or MetaCyc_GJTP_492_MONOMER or MetaCyc_GJTP_816_MONOMER or MetaCyc_GJTP_2024_MONOMER or MetaCyc_GJTP_1823_MONOMER or MetaCyc_GJTP_800_MONOMER or MetaCyc_GJTP_798_MONOMER or MetaCyc_GJTP_484_MONOMER

205. MNXR61744_i, EC 3.4.11.18
   H2O + a protein with N-terminal methionine <=> L-methionine zwitterion + a peptide  (intracellular)
   Genes: MetaCyc_GJTP_647_MONOMER

206. S-adenosyl-L-methionine:fluoride adenosyltransferase, EC 2.5.1.63
   5'-deoxy-5'-fluoroadenosine + L-methionine zwitterion <=> S-adenosyl-L-methionine + fluoride  (intracellular)

207. MNXR710_i, EC 2.1.1.163
   H(+) + S-adenosyl-L-homocysteine + menaquinol-8 <=> S-adenosyl-L-methionine + 2-demethylmenaquinol-8  (intracellular)
   Genes: MetaCyc_GJTP_2225_MONOMER

208. MNXR57541_i, EC 2.1.1.221
   H(+) + S-adenosyl-L-homocysteine + N1-methylguanine9 in tRNA <=> guanine9 in tRNA + S-adenosyl-L-methionine  (intracellular)
   Genes: MetaCyc_GJTP_1725_MONOMER

209. MNXR57540_i, EC 2.1.1.228
   H(+) + S-adenosyl-L-homocysteine + N1-methylguanine37 in tRNA <=> guanine37 in tRNA + S-adenosyl-L-methionine  (intracellular)
   Genes: MetaCyc_GJTP_1725_MONOMER

210. MNXR63990_i, EC 2.8.1.8
   2 5'-deoxyadenosine + 2 L-methionine zwitterion + a [lipoyl-carrier protein] N6-lipoyl-L-lysine <=> 2 S-adenosyl-L-methionine + a [lipoyl-carrier protein] N6-octanoyl-L-lysine + 2 hydrogen sulfide  (intracellular)
   Genes: MetaCyc_GJTP_1434_MONOMER

211. MNXR63877_i
   ATP + octanoate + lipoylprotein <=> diphosphate(3-) + AMP + a [lipoyl-carrier protein] N6-octanoyl-L-lysine  (intracellular)

212. MNXR63989_i, EC 2.3.1.181
   an octanoyl-[acp] + lipoylprotein <=> a [lipoyl-carrier protein] N6-octanoyl-L-lysine + holo-[acyl-carrier protein]  (intracellular)
   Genes: MetaCyc_GJTP_1433_MONOMER

213. MNXR37202_i, EC 2.3.1.-
   (KDO)2-(palmitoleoyl-myristoyl)-lipid A + holo-[acyl-carrier protein] <=> a myristoyl-[acp] + (KDO)2-(palmitoleoyl)-lipid IVA  (intracellular)

214. MNXR23953_i, EC 1.3.1.9
   H(+) + NADH(2-) + a trans tetradec-2-enoyl-[acp] <=> a myristoyl-[acp] + NAD(+)  (intracellular)

215. MNXR37201_i, EC 2.3.1.-
   holo-[acyl-carrier protein] + Kdo2-lipid A(6-) <=> (KDO)2-(lauroyl)-lipid IVA + a myristoyl-[acp]  (intracellular)

216. MNXR63797_i, EC 2.3.1.41
   H(+) + a myristoyl-[acp] + malonyl-CoA <=> CoA + CO(2) + a 3-oxo-palmitoyl-[acp]  (intracellular)
   Genes: MetaCyc_GJTP_164_MONOMER or MetaCyc_GJTP_167_MONOMER or MetaCyc_GJTP_1673_MONOMER or MetaCyc_GJTP_1677_MONOMER or MetaCyc_GJTP_2032_MONOMER

217. MNXR37885_i, EC 2.3.1.41
   CO(2) + a 3-oxo-palmitoyl-[acp] + holo-[acyl-carrier protein] <=> a myristoyl-[acp] + a malonyl-[acp]  (intracellular)
   Genes: MetaCyc_GJTP_164_MONOMER or MetaCyc_GJTP_167_MONOMER or MetaCyc_GJTP_1673_MONOMER or MetaCyc_GJTP_1677_MONOMER or MetaCyc_GJTP_2032_MONOMER

218. MNXR64084_i, EC 2.3.1.41
   a cis-delta15-C34:1-[acp] + a malonyl-[acp] <=> a cis-delta17-3-oxo-C36:1-[acp] + CO(2) + holo-[acyl-carrier protein]  (intracellular)
   Genes: MetaCyc_GJTP_164_MONOMER or MetaCyc_GJTP_167_MONOMER or MetaCyc_GJTP_1673_MONOMER or MetaCyc_GJTP_1677_MONOMER or MetaCyc_GJTP_2032_MONOMER

219. MNXR64086_i, EC 1.1.1.100
   H(+) + a cis-delta17-3-oxo-C36:1-[acp] + NADPH <=> a cis-delta17-3-hydroxyC36:1-[acp] + NADP(+)  (intracellular)

220. MNXR64052_i, EC 1.1.1.100
   H(+) + a cis-delta7-3-oxo-C26:1-[acp] + NADPH <=> a cis-delta7-3-hydroxyC26:1-[acp] + NADP(+)  (intracellular)

221. MNXR1028_i, EC 1.1.1.270, 1.1.1.51
   H(+) + zymosterone + NADPH <=> NADP(+) + zymosterol  (intracellular)

222. MNXR64138_i, EC 1.1.1.170
   CO(2) + zymosterone + NADPH <=> NADP(+) + 4-carboxyzymosterol  (intracellular)
   Genes: MetaCyc_GJTP_953_MONOMER

223. MNXR56352_i
   H2O + NADP(+) + 4-carboxyzymosterol <=> dioxygen + NADPH + zymosterol intermediate 1b  (intracellular)

224. MNXR56355_i
   2 H2O + NADP(+) + zymosterol intermediate 1b <=> H(+) + dioxygen + NADPH + zymosterol intermediate 1a  (intracellular)

225. MNXR56227_i
   H2O + NADP(+) + zymosterol intermediate 1a <=> H(+) + 4alpha-methylzymosterol + dioxygen + NADPH  (intracellular)

226. MNXR22261_i, EC 1.4.3.19
   H(+) + 2-iminoacetate + hydrogen peroxide <=> glycine + dioxygen  (intracellular)
   Genes: MetaCyc_GJTP_1844_MONOMER

227. MNXR20389_i, EC 1.4.4.2
   glycine + a [glycine-cleavage complex H protein] N6-lipoyl-L-lysine <=> a [glycine-cleavage complex H protein] N6-aminomethyldihydrolipoyl-L-lysine + CO(2)  (intracellular)
   Genes: MetaCyc_GJTP_311_MONOMER or MetaCyc_GJTP_312_MONOMER

228. R03758, EC 1.1.1.103
   2 H(+) + L-2-amino-3-oxobutanoate <=> ammonioacetone + CO(2)  (intracellular)

229. 4-(phosphonooxy)threonine:NAD oxidoreductase, EC 1.1.1.262
   NADH(2-) + 3-ammonio-2-oxopropyl phosphate(1-) + CO(2) <=> 4-(phosphonooxy)-L-threonine + NAD(+)  (intracellular)
   Genes: MetaCyc_GJTP_2187_MONOMER

230. MNXR23954_i, EC 1.3.1.9
   H(+) + NADH(2-) + a trans hexadecenoyl-[acp] <=> a palmitoyl-[acp] + NAD(+)  (intracellular)

231. MNXR63788_i, EC 2.3.1.41
   H(+) + a palmitoyl-[acp] + malonyl-CoA <=> a 3-oxo-stearoyl-[acp] + CoA + CO(2)  (intracellular)
   Genes: MetaCyc_GJTP_164_MONOMER or MetaCyc_GJTP_167_MONOMER or MetaCyc_GJTP_1673_MONOMER or MetaCyc_GJTP_1677_MONOMER or MetaCyc_GJTP_2032_MONOMER

232. MNXR23932_i, EC 1.1.1.100
   H(+) + a 3-oxo-stearoyl-[acp] + NADPH <=> a (R)-3-hydroxystearoyl-[acp] + NADP(+)  (intracellular)

233. MNXR23933_i, EC 4.2.1.59
   a trans-octadec-2-enoyl-[acp] + H2O <=> a (R)-3-hydroxystearoyl-[acp]  (intracellular)

234. MNXR64011_i, EC 1.1.1.100
   H(+) + a cis,cis-delta13,31-3-oxo-C50:2-[acp] + NADPH <=> a cis,cis-delta13,31-3-hydroxy C50:2-[acp] + NADP(+)  (intracellular)
   Genes: MetaCyc_GJTP_160_MONOMER or MetaCyc_GJTP_760_MONOMER or MetaCyc_GJTP_1675_MONOMER or MetaCyc_GJTP_2316_MONOMER

235. MNXR24442_i, EC 1.1.1.100
   NADPH + a 3-oxo-behenoyl-[acp] <=> NADP(+) + a (R)-3-hydroxybehenoyl-[acp]  (intracellular)
   Genes: MetaCyc_GJTP_160_MONOMER or MetaCyc_GJTP_760_MONOMER or MetaCyc_GJTP_1675_MONOMER or MetaCyc_GJTP_2316_MONOMER

236. MNXR56303_i
   H2O + 4α-carboxy-4β-methyl-5α-cholesta-8,24-dien-3β-ol + NADP(+) <=> dioxygen + NADPH + 4α-formyl-4β-methyl-5α-cholesta-8,24-dien-3β-ol  (intracellular)

237. MNXR5980_i
   2 H2O + NADP(+) + 4α-formyl-4β-methyl-5α-cholesta-8,24-dien-3β-ol <=> H(+) + dioxygen + NADPH + 4α-hydroxymethyl-4β-methyl-5α-cholesta-8,24-dien-3β-ol  (intracellular)

238. MNXR6064_i, EC 1.14.13.72
   H2O + NADP(+) + 4α-hydroxymethyl-4β-methyl-5α-cholesta-8,24-dien-3β-ol <=> H(+) + dioxygen + NADPH + 14-demethyllanosterol  (intracellular)

239. L-gulonolactone oxidase, EC 1.1.3.8
   H(+) + ascorbate + hydrogen peroxide <=> dioxygen + L-gulono-1,4-lactone  (intracellular)
   Genes: MetaCyc_GJTP_917_MONOMER

240. MNXR4368_i, EC 1.5.3.11, 1.5.3.16
   H2O + dioxygen + N(1)-acetylsperminium(3+) <=> hydrogen peroxide + 3-ammoniopropanal + N(1)-acetylspermidine  (intracellular)
   Genes: MetaCyc_GJTP_1505_MONOMER

241. N1-acetylspermidine:oxygen oxidoreductase (3-acetamidopropanal-forming), EC 1.5.3.13, 1.5.3.17
   H2O + dioxygen + N(1)-acetylspermidine <=> putrescine + hydrogen peroxide + 3-acetamidopropanal  (intracellular)
   Genes: MetaCyc_GJTP_1505_MONOMER

242. N1-acetylspermine:oxygen oxidoreductase (3-acetamidopropanal-forming), EC 1.5.3.13, 1.5.3.17
   H2O + dioxygen + N(1)-acetylsperminium(3+) <=> spermidine(3+) + hydrogen peroxide + 3-acetamidopropanal  (intracellular)
   Genes: MetaCyc_GJTP_1505_MONOMER

243. MNXR4886_i, EC 2.3.1.57
   H(+) + CoA + N(1)-acetylspermidine <=> spermidine(3+) + acetyl-CoA(4-)  (intracellular)

244. MNXR61851_i, EC 2.3.1.9
   CoA + acetoacetyl-CoA <=> 2 acetyl-CoA(4-)  (intracellular)
   Genes: MetaCyc_GJTP_1137_MONOMER

245. MNXR20687_i
   acetoacetate + L-3-aminobutanoyl-CoA(3-) <=> acetyl-CoA(4-) + (5S)-5-amino-3-oxohexanoic acid zwitterion  (intracellular)

246. MNXR62028_i, EC 2.3.1.9
   CoA + 2-methylacetoacetyl-CoA(4-) <=> acetyl-CoA(4-) + propanoyl-CoA  (intracellular)
   Genes: MetaCyc_GJTP_1137_MONOMER

247. MNXR62331_i, EC 1.2.1.27
   H(+) + NADH(2-) + bicarbonate + propanoyl-CoA <=> CoA + H2O + NAD(+) + (S)-methylmalonate semialdehyde  (intracellular)
   Genes: MetaCyc_GJTP_1215_MONOMER

248. RXN-14056
   (R)-methylmalonate-semialdehyde <=> (S)-methylmalonate semialdehyde  (intracellular)

249. MNXR23952_i, EC 1.3.1.9
   H(+) + NADH(2-) + a trans dodec-2-enoyl-[acp] <=> a dodecanoyl-[acp] + NAD(+)  (intracellular)

250. MNXR37884_i, EC 2.3.1.41
   CO(2) + a 3-oxo-myristoyl-[acp] + holo-[acyl-carrier protein] <=> a dodecanoyl-[acp] + a malonyl-[acp]  (intracellular)

251. MNXR62388_i, EC 2.3.1.180
   a 3-oxo-glutaryl-[acp] methyl ester + CoA + CO(2) <=> a malonyl-[acp] + malonyl-CoA methyl ester  (intracellular)

252. MNXR64009_i, EC 2.3.1.41
   a cis-delta17-C36:1-[acp] + a malonyl-[acp] <=> a cis-delta19-3-oxo-C38:1-[acp] + CO(2) + holo-[acyl-carrier protein]  (intracellular)
   Genes: MetaCyc_GJTP_164_MONOMER or MetaCyc_GJTP_167_MONOMER or MetaCyc_GJTP_1673_MONOMER or MetaCyc_GJTP_1677_MONOMER or MetaCyc_GJTP_2032_MONOMER

253. acyl-ACP:sn-glycerol-3-phosphate 1-O-acyltransferase, EC 2.3.1.15
   sn-glycerol 3-phosphate(2-) + acyl-[acyl-carrier protein] <=> 1-acyl-sn-glycerol 3-phosphate + holo-[acyl-carrier protein]  (intracellular)
   Genes: MetaCyc_GJTP_1678_MONOMER

254. acyl-ACP:1-acyl-sn-glycerol-3-phosphate 2-O-acyltransferase, EC 2.3.1.51
   a 1,2-diacylglycerol-3-phosphate + holo-[acyl-carrier protein] <=> 1-acyl-sn-glycerol 3-phosphate + acyl-[acyl-carrier protein]  (intracellular)